# De Novo Triacylglycerol Biosynthesis TG(18:3(6Z,9Z,12Z)/22:4(7Z,10Z,13Z,16Z)/18:3(6Z,9Z,12Z)) (SMP0137807)

Organism: Mus musculus
Category: Metabolite Pathway / Metabolic

## Description
A triglyceride (TG, triacylglycerol, TAG, or triacylglyceride) is an ester derived from glycerol and three fatty acids. Triglycerides are the main constituents of body fat in humans and other animals, as well as vegetable fat. They are also present in the blood to enable the bidirectional transference of adipose fat and blood glucose from the liver, and are a major component of human skin oils. (Wikipedia) De novo biosynthesis of triglycerides is also known as the phosphatidic acid pathway, and it is mainly associated with the liver and adipose tissue. All membrane-localized enzymes are coloured dark green in the image. First, dihydroxyacetone phosphate (or glycerone phosphate) from glycolysis is used by the cytosolic enzyme glycerol-3-phosphate dehydrogenase [NAD(+)] to synthesize sn-glycerol 3-phosphate. Second, the mitochondrial outer membrane enzyme glycerol-3-phosphate acyltransferase esterifies an acyl-group to the sn-1 position of sn-glycerol 3-phosphate to form 1-acyl-sn-glycerol 3-phosphate (lysophosphatidic acid or LPA). The next three steps are localized to the endoplasmic reticulum membrane. The enzyme 1-acyl-sn-glycerol-3-phosphate acyltransferase converts LPA into phosphatidic acid (1,2-diacyl-sn-glycerol 3-phosphate) by esterifying an acyl-group to the sn-2 position of the glycerol backbone. Next, magnesium-dependent phosphatidate phosphatase catalyzes the conversion of phosphatidic acid into diacylglycerol. Last, the enzyme diacylglycerol O-acyltransferase synthesizes triacylglycerol from diacylglycerol and a fatty acyl-CoA.

## Reactions among these elements
1. Dihydroxyacetone phosphate + NADH => Glycerol 3-phosphate + NAD; catalyst: Glycerol-3-phosphate dehydrogenase [NAD(+)], cytoplasmic (Gpd1)
2. γ-Linolenoyl-CoA + Glycerol 3-phosphate => Coenzyme A + LysoPA(18:3(6Z,9Z,12Z)/0:0); catalyst: Glycerol-3-phosphate acyltransferase (Gpam)
3. LysoPA(18:3(6Z,9Z,12Z)/0:0) + Adrenoyl-CoA => Coenzyme A + PA(18:3(6Z,9Z,12Z)/22:4(7Z,10Z,13Z,16Z)); catalyst: 1-Acyl-sn-glycerol-3-phosphate acyltransferase (Agpat2)
4. PA(18:3(6Z,9Z,12Z)/22:4(7Z,10Z,13Z,16Z)) + Water => DG(18:3(6Z,9Z,12Z)/22:4(7Z,10Z,13Z,16Z)/0:0) + Phosphate; catalyst: Phosphatidate phosphatase (Lpin1)
5. DG(18:3(6Z,9Z,12Z)/22:4(7Z,10Z,13Z,16Z)/0:0) + γ-Linolenoyl-CoA => TG(18:3(6Z,9Z,12Z)/22:4(7Z,10Z,13Z,16Z)/18:3(6Z,9Z,12Z)) + Coenzyme A; catalyst: Diacylglycerol O-acyltransferase

## Proteins
Glycerol-3-phosphate dehydrogenase [NAD(+)], cytoplasmic (Gpd1, P13707); Glycerol-3-phosphate dehydrogenase [NAD(+)], cytoplasmic (Gpd1, Q5DTS5); Glycerol-3-phosphate acyltransferase; 1-acyl-sn-glycerol-3-phosphate acyltransferase

## Genes in the diagram
Gpam, Agpat1, Lpin1, Dgat1

## Metabolites
Adrenoyl-CoA; Coenzyme A; DG(18:3(6Z,9Z,12Z)/22:4(7Z,10Z,13Z,16Z)/0:0); Dihydroxyacetone phosphate; Glycerol 3-phosphate; Hydrogen Ion; LysoPA(18:3(6Z,9Z,12Z)/0:0); NAD; NADH; PA(18:3(6Z,9Z,12Z)/22:4(7Z,10Z,13Z,16Z)); Phosphate; TG(18:3(6Z,9Z,12Z)/22:4(7Z,10Z,13Z,16Z)/18:3(6Z,9Z,12Z)); Water; γ-Linolenoyl-CoA

## References
PMID 3027100, PMID 3755721, PMID 3015943, PMID 1721057, PMID 16682971, PMID 16141072, PMID 9299423, PMID 14656967, PMID 15367102, PMID 11792863, PMID 11138012, PMID 9789033